phosphatidate metabolism, as a signaling molecule in an organism or community that the file does not name
Subsystem of C_symbiosum (DriesClose/Validation-PaRMMoSaHN), a genome-scale metabolic model of an organism or community that the file does not name. It holds 14 reactions and 1 gene.

- ATP + 1,2-Diacyl-sn-glycerol <=> ADP + 1,2-diacyl-sn-glycerol 3-phosphate in the cytosol. ATP:1,2-diacylglycerol 3-phosphotransferase (EC 2.7.1.107), encoded by NOEMGP_07315. KEGG R02240; MetaNetX MNXR107399.
- ATP + 1,2-Diacyl-sn-glycerol didodecanoyl => ADP + 1,2-didodecanoyl-sn-glycerol 3-phosphate in the cytosol. diacylglycerol kinase (n-C12:0) (EC 2.7.1.107), encoded by NOEMGP_07315.
- ATP + 1,2-Diacyl-sn-glycerol ditetradecanoyl => ADP + 1,2-ditetradecanoyl-sn-glycerol 3-phosphate in the cytosol. diacylglycerol kinase (n-C14:0) (EC 2.7.1.107), encoded by NOEMGP_07315.
- ATP + 1,2-Diacyl-sn-glycerol ditetradec-7-enoyl => ADP + 1,2-ditetradec-7-enoyl-sn-glycerol 3-phosphate in the cytosol. diacylglycerol kinase (n-C14:1) (EC 2.7.1.107), encoded by NOEMGP_07315.
- ATP + 1,2-Diacyl-sn-glycerol dihexadecanoyl => ADP + 1,2-dihexadecanoyl-sn-glycerol 3-phosphate in the cytosol. diacylglycerol kinase (n-C16:0) (EC 2.7.1.107), encoded by NOEMGP_07315.
- ATP + 1,2-Diacyl-sn-glycerol dihexadec-9-enoyl => ADP + 1,2-dihexadec-9-enoyl-sn-glycerol 3-phosphate in the cytosol. diacylglycerol kinase (n-C16:1) (EC 2.7.1.107), encoded by NOEMGP_07315.
- ATP + 1,2-Diacyl-sn-glycerol dioctadecanoyl => ADP + 1,2-dioctadecanoyl-sn-glycerol 3-phosphate in the cytosol. diacylglycerol kinase (n-C18:0) (EC 2.7.1.107), encoded by NOEMGP_07315.
- ATP + 1,2-Diacyl-sn-glycerol dioctadec-11-enoyl => ADP + 1,2-dioctadec-11-enoyl-sn-glycerol 3-phosphate in the cytosol. diacylglycerol kinase (n-C18:1) (EC 2.7.1.107), encoded by NOEMGP_07315.
- ATP + 1,2-Diisoheptadecanoyl-sn-glycerol => ADP + 1,2-diisoheptadecanoyl-sn-glycerol 3-phosphate in the cytosol. isoheptadecanoyl-Diacylglycerol kinase (EC 2.7.1.107), encoded by NOEMGP_07315.
- ATP + 1,2-Dianteisoheptadecanoyl-sn-glycerol => ADP + 1,2-dianteisoheptadecanoyl-sn-glycerol 3-phosphate in the cytosol. anteisoheptadecanoyl-Diacylglycerol kinase (EC 2.7.1.107), encoded by NOEMGP_07315.
- ATP + 1,2-Diisotetradecanoyl-sn-glycerol => ADP + 1,2-diisotetradecanoyl-sn-glycerol 3-phosphate in the cytosol. isotetradecanoyl-Diacylglycerol kinase (EC 2.7.1.107), encoded by NOEMGP_07315.
- ATP + 1,2-Diisopentadecanoyl-sn-glycerol => ADP + 1,2-diisopentadecanoyl-sn-glycerol 3-phosphate in the cytosol. isopentadecanoyl-Diacylglycerol kinase (EC 2.7.1.107), encoded by NOEMGP_07315.
- ATP + 1,2-Dianteisopentadecanoyl-sn-glycerol => ADP + 1,2-dianteisopentadecanoyl-sn-glycerol 3-phosphate in the cytosol. anteisopentadecanoyl-Diacylglycerol kinase (EC 2.7.1.107), encoded by NOEMGP_07315.
- ATP + 1,2-Diisohexadecanoyl-sn-glycerol => ADP + 1,2-diisohexadecanoyl-sn-glycerol 3-phosphate in the cytosol. isohexadecanoyl-Diacylglycerol kinase (EC 2.7.1.107), encoded by NOEMGP_07315.